Nucleotide interconversion in Enterococcus faecium 9730357 1
Subsystem of AGORA2 Enterococcus faecium 9730357 1, a genome-scale metabolic model of Enterococcus faecium 9730357 1, version 2.01. It holds 57 reactions and 31 genes.

1. Adenylate Kinase (ADK1), EC 2.7.4.3
   AMP + ATP ⇌ 2 ADP  (cytosol)
   Genes: 1157430.3.246_17.peg

2. Adentylate Kinase (GTP) (ADK3), EC 2.7.4.10, 2.7.4.4
   AMP + GTP ⇌ ADP + GDP  (cytosol)
   Genes: 1157430.3.246_17.peg

3. Adenylate Cyclase (ADNCYC), EC 4.6.1.1
   ATP → 3,5-cyclic AMP(1-) + Diphosphate  (cytosol)
   Genes: SGA_RS09030 or SGA_RS09030

4. ADPribose Diphosphatase (ADPRDP), EC 3.6.1.13
   ADPribose + Water → AMP + 2 proton + alpha-D-Ribose 5-phosphate  (cytosol)
   Genes: SGA_RS06410

5. 3, 5-Bisphosphate Nucleotidase (BPNT), EC 3.1.3.7, 3.1.3.97
   Water + adenosine 3,5-bismonophosphate(4-) → AMP + hydrogenphosphate  (cytosol)

6. ATPcytidine 5-Phosphotransferase (CYTDK1), EC 2.7.1.213, 2.7.1.48
   ATP + Cytidine → ADP + CMP + proton  (cytosol)
   Genes: SGA_RS04885

7. cytidine kinase (GTP) (CYTDK2), EC 2.7.1.213, 2.7.1.48
   Cytidine + GTP → CMP + GDP + proton  (cytosol)
   Genes: SGA_RS04885

8. Cytidylate Kinase (CMP) (CYTK1), EC 2.7.4.14, 2.7.4.25
   ATP + CMP ⇌ ADP + CDP  (cytosol)
   Genes: SGA_RS13150

9. adenylate kinase (CTP) (ADK5)
   AMP + CTP ⇌ ADP + CDP  (cytosol)
   Genes: 1157430.3.246_17.peg

10. Nucleoside-Diphosphate Kinase (ATP:CDP) (NDPK3), EC 2.7.4.6
   ATP + CDP ⇌ ADP + CTP  (cytosol)
   Genes: SGA_RS06840

11. ribonucleoside-triphosphate reductase (CTP) (RNTR3), EC 1.17.4.2
   CTP + Reduced thioredoxin → dCTP + Water + Oxidized thioredoxin  (cytosol)
   Genes: SGA_RS14720

12. adenylate kinase (dCTP) (ADK8)
   AMP + dCTP ⇌ ADP + dCDP  (cytosol)
   Genes: 1157430.3.246_17.peg

13. Cytidylate Kinase (dCMP) (CYTK2), EC 2.7.4.13, 2.7.4.14, 2.7.4.25
   ATP + dCMP ⇌ ADP + dCDP  (cytosol)
   Genes: SGA_RS13150

14. Nucleoside-Diphosphate Kinase (ATP:dCDP) (NDPK7), EC 2.7.4.6
   ATP + dCDP ⇌ ADP + dCTP  (cytosol)
   Genes: SGA_RS06840

15. Ribonucleoside-Diphosphate Reductase (CDP) (RNDR3), EC 1.17.4.1
   CDP + Reduced thioredoxin → dCDP + Water + Oxidized thioredoxin  (cytosol)
   Genes: SGA_RS09225 and SGA_RS09230 and SGA_RS06930

16. Deoxyadenosine Kinase (DADNK), EC 2.7.1.145, 2.7.1.74, 2.7.1.76
   ATP + 2-deoxyadenosine → ADP + dAMP(2-) + proton  (cytosol)
   Genes: (SGA_RS05080 or SGA_RS06075 or SGA_RS06800) and (SGA_RS05080 or SGA_RS06075 or SGA_RS06800)

17. ATP:AMP Phosphotransferase Ec:2.7.4.11 (r0345)
   ATP + dAMP(2-) ⇌ ADP + dADP  (cytosol)
   Genes: SGA_RS04460

18. adenylate kinase (dATP) (ADK7)
   AMP + dATP ⇌ ADP + dADP  (cytosol)
   Genes: 1157430.3.246_17.peg

19. guanylate kinase (GMPdATP) (GK2), EC 2.7.4.8
   dATP + GMP ⇌ dADP + GDP  (cytosol)
   Genes: SGA_RS03460 or SGA_RS11650

20. Nucleoside-Diphosphate Kinase (ATP:dADP) (NDPK8), EC 2.7.4.6
   ATP + dADP ⇌ ADP + dATP  (cytosol)
   Genes: SGA_RS06840

21. Deoxyuridine Kinase (ATP:Deoxyuridine) (DURIK1), EC 2.7.1.145, 2.7.1.21
   ATP + Deoxyuridine → ADP + dUMP + proton  (cytosol)
   Genes: SGA_RS09660

22. Thymidylate Synthase (TMDS), EC 2.1.1.45
   dUMP + 5,10-Methylenetetrahydrofolate → 7,8-Dihydrofolate + dTMP  (cytosol)
   Genes: 1157430.3.2352_20.peg

23. DTMP Kinase (DTMPK), EC 2.7.4.12, 2.7.4.13, 2.7.4.9
   ATP + dTMP → ADP + dTDP  (cytosol)
   Genes: SGA_RS14680

24. adenylate kinase (dTTP) (ADK10)
   AMP + dTTP ⇌ ADP + dTDP  (cytosol)
   Genes: 1157430.3.246_17.peg

25. Nucleoside-Diphosphate Kinase (ATP:dTDP) (NDPK4), EC 2.7.4.6
   ATP + dTDP ⇌ ADP + dTTP  (cytosol)
   Genes: SGA_RS06840

26. Deoxyuridine Phosphorylase (DURIPP), EC 2.4.2.1, 2.4.2.2, 2.4.2.3, 2.4.2.4
   Deoxyuridine + hydrogenphosphate ⇌ 2-Deoxy-D-ribose 1-phosphate + uracil  (cytosol)
   Genes: (SGA_RS04310 or SGA_RS04305) or SGA_RS04265

27. Nucleoside-Diphosphate Kinase (ATP:GDP) (NDPK1), EC 2.7.4.6
   ATP + GDP ⇌ ADP + GTP  (cytosol)
   Genes: SGA_RS06840

28. Nucleoside-Diphosphate Kinase (ATP:UDP) (NDPK2), EC 2.7.4.6
   ATP + UDP ⇌ ADP + UTP  (cytosol)
   Genes: 1157430.3.757_16.peg

29. CTP Synthase (NH3) (CTPS1), EC 6.3.4.2
   ATP + Ammonium + UTP → ADP + CTP + 2 proton + hydrogenphosphate  (cytosol)
   Genes: SGA_RS14555

30. UTPcytidine 5-phosphotransferase (CYTDK4), EC 2.7.1.48
   Cytidine + UTP → CMP + proton + UDP  (cytosol)
   Genes: SGA_RS04885

31. ribonucleoside-triphosphate reductase (UTP) (RNTR4), EC 1.17.4.2
   Reduced thioredoxin + UTP → dUTP + Water + Oxidized thioredoxin  (cytosol)
   Genes: SGA_RS14720

32. adenylate kinase (dUTP) (ADK11)
   AMP + dUTP ⇌ ADP + dUDP  (cytosol)
   Genes: 1157430.3.246_17.peg

33. Nucleoside-Diphosphate Kinase (ATP:dUDP) (NDPK6), EC 2.7.4.6
   ATP + dUDP ⇌ ADP + dUTP  (cytosol)
   Genes: SGA_RS06840

34. Uridine triphosphate:AMP phosphotransferase (UTPATPT), EC 2.7.4.10
   AMP + UTP ⇌ ADP + UDP  (cytosol)
   Genes: 1157430.3.246_17.peg

35. Purine-Nucleoside Phosphorylase (Adenosine) (PUNP1), EC 2.4.2.1
   Adenosine + hydrogenphosphate ⇌ Adenine + alpha-D-Ribose 1-phosphate  (cytosol)
   Genes: SGA_RS04310 or SGA_RS04305

36. adenine deaminase (ADD), EC 3.5.4.2
   Adenine + Water + proton → Hypoxanthine + Ammonium  (cytosol)
   Genes: SGA_RS08840

37. Purine-Nucleoside Phosphorylase (Xanthosine) (PUNP7), EC 2.4.2.-, 2.4.2.1
   hydrogenphosphate + xanthosine ⇌ alpha-D-Ribose 1-phosphate + Xanthine  (cytosol)
   Genes: SGA_RS04310 or SGA_RS04305

38. Ribonucleoside-Diphosphate Reductase (ADP) (RNDR1), EC 1.17.4.1
   ADP + Reduced thioredoxin → dADP + Water + Oxidized thioredoxin  (cytosol)
   Genes: SGA_RS09225 and SGA_RS09230 and SGA_RS06930

39. Ribonucleoside-Diphosphate Reductase (GDP) (RNDR2), EC 1.17.4.1
   GDP + Reduced thioredoxin → dGDP + Water + Oxidized thioredoxin  (cytosol)
   Genes: SGA_RS06930 and SGA_RS09230 and SGA_RS09225

40. adenylate kinase (dGTP) (ADK9)
   AMP + dGTP ⇌ ADP + dGDP  (cytosol)
   Genes: 1157430.3.246_17.peg

41. Deoxyguanylate Kinase (dGMP:ATP) (DGK1), EC 2.7.4.12, 2.7.4.13, 2.7.4.8
   ATP + dGMP ⇌ ADP + dGDP  (cytosol)
   Genes: SGA_RS03460 or SGA_RS11650

42. Nucleoside-Diphosphate Kinase (ATP:dGDP) (NDPK5), EC 2.7.4.6
   ATP + dGDP ⇌ ADP + dGTP  (cytosol)
   Genes: SGA_RS06840

43. Nucleoside triphosphate tripolyhydrolase (NTPTP1), EC 3.1.5.1
   dGTP + Water → Deoxyguanosine + triphosphate(5-)  (cytosol)
   Genes: SGA_RS07415

44. ATP:Deoxyguanosine 5-Phosphotransferase (r0456), EC 2.7.1.113
   ATP + Deoxyguanosine → ADP + dGMP + proton  (cytosol)
   Genes: (SGA_RS05080 or SGA_RS06075 or SGA_RS06800) and (SGA_RS06800 or SGA_RS05080 or SGA_RS06075)

45. adenylate kinase (Inorganic triphosphate) (ADK2), EC 2.7.4.3
   AMP + triphosphate(5-) ⇌ ADP + Diphosphate  (cytosol)
   Genes: SGA_RS04460

46. Ribonucleoside-Diphosphate Reductase (UDP) (RNDR4), EC 1.17.4.1
   Reduced thioredoxin + UDP → dUDP + Water + Oxidized thioredoxin  (cytosol)
   Genes: SGA_RS06930 and SGA_RS09230 and SGA_RS09225

47. ribonucleoside-triphosphate reductase (ATP) (RNTR1), EC 1.17.4.2
   ATP + Reduced thioredoxin → dATP + Water + Oxidized thioredoxin  (cytosol)
   Genes: SGA_RS14720

48. ribonucleoside-triphosphate reductase (GTP) (RNTR2), EC 1.17.4.2
   GTP + Reduced thioredoxin → dGTP + Water + Oxidized thioredoxin  (cytosol)
   Genes: SGA_RS14720

49. Thymidine Kinase (ATP:Thymidine) (TMDK1), EC 2.7.1.145, 2.7.1.21
   ATP + Thymidine → ADP + dTMP + proton  (cytosol)
   Genes: SGA_RS09660

50. uridylate kinase (UMP) (URIDK1), EC 2.7.4.22
   ATP + UMP → ADP + UDP  (cytosol)
   Genes: 1157430.3.1776_15.peg

51. Adenylosuccinate Synthase (ADSS), EC 6.3.4.4
   L-aspartate + GTP + IMP → N6-(1,2-Dicarboxyethyl)-AMP + GDP + 2 proton + hydrogenphosphate  (cytosol)
   Genes: 1157430.3.188.peg

52. ITPcytidine 5-phosphotransferase (CYTDK3), EC 2.7.4.14
   Cytidine + ITP(3-) → CMP + proton + IDP(3-)  (cytosol)
   Genes: SGA_RS13150

53. Nucleoside-Diphosphate Kinase (ATP:IDP) (NDPK9), EC 2.7.4.6
   ATP + IDP(3-) ⇌ ADP + ITP(3-)  (cytosol)
   Genes: SGA_RS06840

54. Guanylate Kinase (GMP:ATP) (GK1), EC 2.7.4.8
   ATP + GMP ⇌ ADP + GDP  (cytosol)
   Genes: SGA_RS03460 or SGA_RS11650

55. GMP Reductase (GMPR), EC 1.7.1.7
   GMP + 2 proton + Nicotinamide adenine dinucleotide phosphate - reduced → IMP + Nicotinamide adenine dinucleotide phosphate + Ammonium  (cytosol)
   Genes: 1157430.3.2250.peg

56. IMP Dehydrogenase (IMPD), EC 1.1.1.205
   Water + IMP + Nicotinamide adenine dinucleotide → proton + Nicotinamide adenine dinucleotide - reduced + Xanthosine 5-phosphate  (cytosol)
   Genes: 1157430.3.202_19.peg

57. GMP Synthase (GMPS2), EC 6.3.5.2
   ATP + L-glutamine + Water + Xanthosine 5-phosphate → AMP + L-glutamate + GMP + 2 proton + Diphosphate  (cytosol)
   Genes: 1157430.3.162_17.peg